One subsystem of SRR9220435.asm1 (Gibbons-Lab/2021_microbiome_course_data), a genome-scale metabolic model of an organism or community that the file does not name: 3 reactions and 2 genes.
The model file names no subsystems; reactions are grouped by the subsystem or pathway that their identifiers have in BiGG, VMH, KEGG or MetaCyc, so a group may be only a fragment of its pathway.

1. 3 hydroxyacyl CoA dehydrogenase  acetoacetyl CoA, EC 1.1.1.35
   Acetoacetyl-CoA + H+ + NADH <=> S 3 Hydroxybutyryl CoA + NAD+  (cytosol)
   Genes: k141_25_239
   Rhea 30799, 30800; KEGG R01975; MetaNetX MNXR100541

2. 3 hydroxyacyl CoA dehydrogenase
   3-Hydroxy-2-methylpropanoate + NAD+ => H+ + S Methylmalonate semialdehyde + NADH  (cytosol)
   Genes: k141_25_239
   MetaNetX MNXR100553

3. B-ketoacyl synthetase (n-C14:0), EC 2.3.1.41
   Acetyl-CoA + 17 H+ + 6 Malonyl CoA + 12 NADPH => 6 CO2 + 7 CoA + 5 H2O + 12 NADP+ + Tetradecanoate (n-C14:0)  (cytosol)
   Genes: k141_25_317
   MetaNetX MNXR100917

Subsystem: Lipids